Cysteine and methionine metabolism in Nitrosomonas europaea ATCC 19718
Subsystem of Nitrosomonas_0 (cgj-tang/MAMBO_MCMC_run), a genome-scale metabolic model of Nitrosomonas europaea ATCC 19718. It holds 17 reactions and 18 genes.
The model file names no subsystems; reactions are grouped by the subsystem or pathway that their identifiers have in BiGG, VMH, KEGG or MetaCyc, so a group may be only a fragment of its pathway.

- Acetyl-CoA + L-Serine -> CoA + O-Acetyl-L-serine in the cytosol_0. acetyl CoA L serine O acetyltransferase (EC 2.3.1.30), encoded by (fig|228410.6.peg.1899) or (fig|228410.6.peg.642).
- H2S + O-Acetyl-L-serine -> Acetate + L-Cysteine in the cytosol_0. O3 acetyl L serine hydrogen sulfide 2 amino 2 carboxyethyltransferase (EC 2.5.1.47, 2.5.1.65), encoded by fig|228410.6.peg.1621.
- H2O + L-Cysteine -> NH3 + Pyruvate + H+ + H2S in the cytosol_0. L Cysteine hydrogen sulfide lyase deaminating pyruvate forming (EC 4.1.99.1, 4.4.1.1, 4.4.1.28), encoded by fig|228410.6.peg.2685.
- Sulfite + Mercaptopyruvate <-> Pyruvate + H2S2O3 in the cytosol_0. 3-Mercaptopyruvate:cyanide sulfurtransferase (EC 2.8.1.2), encoded by fig|228410.6.peg.2578.
- 3-Sulfolactate <-> Pyruvate + Sulfite in the cytosol_0. 3-sulfolactate bisulfite-lyase (EC 4.4.1.24), encoded by fig|228410.6.peg.1605.
- H2S2O3 + O-Acetyl-L-homoserine + trdrd -> Acetate + H+ + Sulfite + Homocysteine + trdox in the cytosol_0. O acetyl L homoserine acetate lyase L homocysteine forming, encoded by (fig|228410.6.peg.786) or (fig|228410.6.peg.1901).
- Homocysteine + 5-Methyltetrahydropteroyltri-L-glutamate <-> L-Methionine + Tetrahydropteroyltri-L-glutamate in the cytosol_0. 5 Methyltetrahydropteroyltri L glutamate L homocysteine S methyltransferase (EC 2.1.1.14), encoded by fig|228410.6.peg.1614.
- H2O + ATP + L-Methionine -> Phosphate + PPi + S-Adenosyl-L-methionine + H+ in the cytosol_0. ATP L methionine S adenosyltransferase (EC 2.5.1.6), encoded by fig|228410.6.peg.739.
- S-Adenosyl-L-methionine + H+ -> CO2 + S-Adenosylmethioninamine in the cytosol_0. S adenosyl L methionine carboxy lyase 5 deoxy 5 adenosyl3 aminopropylmethylsulfonium forming (EC 4.1.1.50), encoded by fig|228410.6.peg.386.
- Putrescine + S-Adenosylmethioninamine -> H+ + 5-Methylthioadenosine + Spermidine in the cytosol_0. S-Adenosylmethioninamine:putrescine 3-aminopropyltransferase (EC 2.5.1.16), encoded by fig|228410.6.peg.385.
- H2O + L-Methionine + trdox <-> L-Methionine S-oxide + trdrd in the cytosol_0. L-methionine:oxidized-thioredoxin S-oxidoreductase (EC 1.8.4.13, 1.8.4.14), encoded by fig|228410.6.peg.1908.
- Homocysteine + 5-Methyltetrahydrofolate <-> L-Methionine + Tetrahydrofolate in the cytosol_0. 5-Methyltetrahydrofolate:L-homocysteine S-methyltransferase (EC 2.1.1.13), encoded by fig|228410.6.peg.1815.
- H2O + S-Adenosyl-homocysteine <-> Homocysteine + Adenosine in the cytosol_0. S-Adenosyl-L-homocysteine hydrolase (EC 3.3.1.1), encoded by fig|228410.6.peg.740.
- H2S + O-Succinyl-L-homoserine -> Succinate + Homocysteine in the cytosol_0. O4 succinyl L homoserine hydrogen sulfide S 3 amino 3 carboxypropyltransferase (EC 2.5.1.-, 2.5.1.48), encoded by (fig|228410.6.peg.1901) or (fig|228410.6.peg.786).
- H2S + O-Acetyl-L-homoserine -> Acetate + Homocysteine in the cytosol_0. O acetyl L homoserine hydrogen sulfide S 3 amino 3 carboxypropyltransferase (EC 2.5.1.49, 4.2.99.10), encoded by (fig|228410.6.peg.1901) or (fig|228410.6.peg.786).
- Acetyl-CoA + L-Homoserine -> CoA + O-Acetyl-L-homoserine in the cytosol_0. Acetyl-CoA:L-homoserine O-acetyltransferase (EC 2.3.1.31), encoded by (fig|228410.6.peg.2458) or (fig|228410.6.peg.2484).
- NAD + 3-Mercaptolactate <-> NADH + H+ + Mercaptopyruvate in the cytosol_0. 3-Mercaptolactate:NAD+ oxidoreductase (EC 1.1.1.27), encoded by fig|228410.6.peg.2389.